L_lactis_310 (DriesClose/Validation-PaRMMoSaHN): erythritol biosynthesis II
Organism: an organism or community that the file does not name
4 reactions and 4 genes.

reaction | equation | compartment | EC | gene rule | PMID
rxn00536_c0: Ethanol:NADP+ oxidoreductase | NADP + Ethanol <=> H+ + NADPH + Acetaldehyde | cytosol | 1.1.1.2 | MAHDIM_12250 | -
rxn00765_c0: Glycerol:NADP+ oxidoreductase | NADP + Glycerol <=> H+ + NADPH + D-Glyceraldehyde | cytosol | 1.1.1.2 | MAHDIM_01965 or MAHDIM_02315 or MAHDIM_10890 or MAHDIM_12250 | -
rxn01939_c0: indole-3-ethanol:NADP+ oxidoreductase | NADP + Tryptophol <=> H+ + NADPH + Indoleacetaldehyde | cytosol | 1.1.1.2 | MAHDIM_12250 | -
rxn03546_c0: 6-Hydroxyhexanoate:NADP+ oxidoreductase | NADP + 6-Hydroxyhexanoate <=> H+ + NADPH + 6-Oxohexanoate | cytosol | 1.1.1.2 | MAHDIM_12250 | -